Oxidative phosphorylation - Diaphorobacter sp. JS3051
KEGG pathway dis00190
Organism: Diaphorobacter sp. JS3051 (Prokaryotes > Bacteria > Betaproteobacteria > Diaphorobacter)
Projected from a reference pathway through KEGG orthologs, so not all of it need apply to this organism.
Only part of this genome's gene assignments is listed here.
Class: Metabolism > Energy metabolism

## Reactions
* Succinate + Quinone => Fumarate + Hydroquinone. Quinone + Succinate <=> Hydroquinone + Fumarate (R02164, EC 1.3.5.1). Catalysed by succinate dehydrogenase cytochrome b subunit: sdhC (I3K84_01620); succinate dehydrogenase membrane anchor subunit: sdhD (I3K84_01615).
* Ubiquinone + NADH + H+ => Ubiquinol + NAD+. Ubiquinone + NADH + H+ + 4 H+ <=> Ubiquinol + NAD+ + 4 H+ (R11945, EC 7.1.1.2). Catalysed by NADH-quinone oxidoreductase subunit A: I3K84_17295; NADH-quinone oxidoreductase subunit E: nuoE (I3K84_17315); NADH-quinone oxidoreductase subunit F: nuoF (I3K84_17320); NADH-quinone oxidoreductase subunit H: nuoH (I3K84_17330); NADH-quinone oxidoreductase subunit I: nuoI (I3K84_17335); NADH-quinone oxidoreductase subunit J: I3K84_17340; NADH-quinone oxidoreductase subunit K: nuoK (I3K84_17345); NADH-quinone oxidoreductase subunit L: nuoL (I3K84_17350); NADH-quinone oxidoreductase subunit N: nuoN (I3K84_17360).

## Other genes on the map
* ccoN (I3K84_17925): cytochrome c oxidase cbb3-type subunit I [K00404; EC 7.1.1.9]
* ccoO (I3K84_17930): cytochrome c oxidase cbb3-type subunit II [K00405]
* ccoP (I3K84_17940): cytochrome c oxidase cbb3-type subunit III [K00406]
* petA (I3K84_09140): ubiquinol-cytochrome c reductase iron-sulfur subunit [K00411; EC 7.1.1.8]
* petA (I3K84_12285): ubiquinol-cytochrome c reductase iron-sulfur subunit [K00411; EC 7.1.1.8]
* ppk1 (I3K84_05475): polyphosphate kinase [K00937; EC 2.7.4.1]
* ppa (I3K84_02755): inorganic pyrophosphatase [K01507; EC 3.6.1.1]
* atpB (I3K84_11520): F-type H+-transporting ATPase subunit a [K02108]
* atpE (I3K84_11515): F-type H+-transporting ATPase subunit c [K02110]
* atpD (I3K84_11490): F-type H+/Na+-transporting ATPase subunit beta [K02112; EC 7.1.2.2, 7.2.2.1]
* atpG (I3K84_11495): F-type H+-transporting ATPase subunit gamma [K02115]
* ctaD (I3K84_16915): cytochrome c oxidase subunit I [K02274; EC 7.1.1.9]
* coxB (I3K84_16910): cytochrome c oxidase subunit II [K02275; EC 7.1.1.9]
* cyoB (I3K84_01705): cytochrome o ubiquinol oxidase subunit I [K02298; EC 7.1.1.3]
* cyoD (I3K84_01695): cytochrome o ubiquinol oxidase subunit IV [K02300]
* ppk2 (I3K84_00095): polyphosphate kinase [K22468; EC 2.7.4.34]

## Modules complete in this genome
* Cytochrome c oxidase, cbb3-type (M00156)
* NADH:quinone oxidoreductase, prokaryotes (M00144)
* Succinate dehydrogenase, prokaryotes (M00149)
* Cytochrome bc1 complex respiratory unit (M00151)
* Cytochrome c oxidase, prokaryotes (M00155)
* F-type ATPase, prokaryotes and chloroplasts (M00157)
